One subsystem of AGORA2 Prevotella amnii CRIS 21A A, a genome-scale metabolic model of Prevotella amnii CRIS 21A A, version 2.01: 9 reactions and 9 genes.
Reactions are grouped by the subsystem they have in other AGORA2 strains.

- 5-amino-1-(5-phospho-D-ribosyl)imidazole-4-carboxylate + proton → 5-amino-1-(5-phospho-D-ribosyl)imidazole + Carbon dioxide in the cytoplasm. 5aizc decarboxylase (EC 4.1.1.21), encoded by (purE [HMPREF9018_RS02030] and unknown gene) or purE [HMPREF9018_RS02030].
- Water + IMP → Inosine + hydrogenphosphate in the cytoplasm. 5-Nucleotidase (IMP) (EC 3.1.3.5, 3.1.3.99), encoded by HMPREF9018_RS00060 or HMPREF9018_RS06935 or HMPREF9018_RS00065.
- Inosine + hydrogenphosphate ⇌ Hypoxanthine + alpha-D-Ribose 1-phosphate in the cytoplasm. Purine-Nucleoside Phosphorylase (Inosine) (EC 2.4.2.1, 2.4.2.15), encoded by HMPREF9018_RS08555 or HMPREF9018_RS08145.
- Deoxyinosine + hydrogenphosphate ⇌ 2-Deoxy-D-ribose 1-phosphate + Hypoxanthine in the cytoplasm. Purine-Nucleoside Phosphorylase (Deoxyinosine) (EC 2.4.2.1, 2.4.2.4), encoded by HMPREF9018_RS08555 or HMPREF9018_RS08145.
- 2-deoxyadenosine + hydrogenphosphate ⇌ 2-Deoxy-D-ribose 1-phosphate + Adenine in the cytoplasm. Purine-Nucleoside Phosphorylase (Deoxyadenosine) (EC 2.4.2.1), encoded by HMPREF9018_RS08145 or HMPREF9018_RS08555.
- Deoxyguanosine + hydrogenphosphate ⇌ 2-Deoxy-D-ribose 1-phosphate + Guanine in the cytoplasm. Purine-Nucleoside Phosphorylase (Deoxyguanosine) (EC 2.4.2.1, 2.4.2.4), encoded by HMPREF9018_RS08555 or HMPREF9018_RS08145.
- Guanine + Water + proton → Ammonium + Xanthine in the cytoplasm. Guanine Deaminase (EC 3.5.4.3), encoded by HMPREF9018_RS06055.
- Diphosphate + Xanthosine 5-phosphate ⇌ 5-Phospho-alpha-D-ribose 1-diphosphate + Xanthine in the cytoplasm. Xanthine phosphoribosyltransferase, reversible (EC 2.4.2.22, 2.4.2.8), encoded by hpt [HMPREF9018_RS00110] or xpt [HMPREF9018_RS05895].
- Guanosine + hydrogenphosphate ⇌ Guanine + alpha-D-Ribose 1-phosphate in the cytoplasm. Purine-Nucleoside Phosphorylase (Guanosine) (EC 2.4.2.1, 2.4.2.15), encoded by HMPREF9018_RS08555 or HMPREF9018_RS08145.

Subsystem: Purine catabolism